1196178.3 (emmamglass/PATHGENN): Cysteine and methionine metabolism
Organism: Listeria monocytogenes serotype 1/2a str. 98-2035
27 reactions and 34 genes.
The model file names no subsystems; reactions are grouped by the subsystem or pathway that their identifiers have in BiGG, VMH, KEGG or MetaCyc, so a group may be only a fragment of its pathway.
Identifiers like lmr:LMR479A_1923 are KEGG genes, often of other species, which seem to stand in for this genome's matching genes.

reaction | equation | compartment | EC | gene rule | PMID
rxn00426_c: L-Serine hydro-lyase (deaminating) | L-Serine <=> Dehydroalanine + H2O | cytosol | 4.3.1.17 | lmr:LMR479A_1923 or lmn:LM5578_2014 | -
rxn02228_c: 3-Mercaptolactate:NAD+ oxidoreductase | 3-Mercaptolactate + NAD <=> NADH + H+ + Mercaptopyruvate | cytosol | 1.1.1.27 | lmn:LM5578_1814 or lmo:lmo0210 or lmo:lmo1534 or tvu:AB849_006125 | -
rxn34671_c: CGT | Mercaptopyruvate + L-Glutamate <=> 2-Oxoglutarate + L-Cysteine | cytosol | 2.6.1.1, 2.6.1.3 | pfu:PF0522 or lmn:LM5578_2098 | -
rxn33740_c: L-Cysteate:2-oxoglutarate aminotransferase | 2-Oxoglutarate + L-Cysteate <=> 3-Sulfopyruvate + L-Glutamate | cytosol | 2.6.1.1 | pfu:PF0522 or lmn:LM5578_2098 | -
rxn33295_c: 3-Sulfino-L-Alanine:2-Oxoglutarate Aminotransferase | 2-Oxoglutarate + 3-Sulfinoalanine <=> 3-Sulfinopyruvate + L-Glutamate | cytosol | 2.6.1.1 | pfu:PF0522 or lmn:LM5578_2098 | -
rxn32249_c: 2-keto-4-methylthiobutyrate transamination | 4-methylthio 2-oxobutyrate + L-Glutamate <=> 2-Oxoglutarate + L-Methionine | cytosol | 2.6.1.5, 2.6.1.57 | mdv:C5Q96_00430 or lmn:LM5578_0332 | -
rxn28979_c: Methionine Adenosyltransferase | H2O + ATP + L-Methionine => Phosphate + PPi + S-Adenosyl-L-methionine + H+ | cytosol | 2.5.1.6 | lmn:LM5578_1811 | -
rxn35283_c: DNA (cytosine-5-)-methyltransferase | DNA cytosine + S-Adenosyl-L-methionine <=> DNA 5-methylcytosine + S-Adenosyl-homocysteine + H+ | cytosol | 2.1.1.37 | mbh:MMB_0688 or ebh:BSEPE_1405 or mgy:MGMSRv2__4029 or ank:AnaeK_3948 | -
rxn00143_c: S-Adenosyl-L-homocysteine homocysteinylribohydrolase | H2O + S-Adenosyl-homocysteine <=> S-Ribosylhomocysteine + Adenine | cytosol | 3.2.2.9 | lmo:lmo1494 | -
rxn30734_c: 5'-methylthioadenosine nucleosidase | 5-Methylthioadenosine + H2O <=> 5-Methylthio-D-ribose + Adenine | cytosol | 3.2.2.16, 3.2.2.9 | lmo:lmo1494 | -
rxn01022_c: S-Methyl-5'-Thioadenosine:Phosphate S-Methyl-5-Thio-Alpha-D-Ribosyl-Transferase | methylthioribose-1-phosphate + Adenine => Phosphate + 5-Methylthioadenosine | cytosol | 2.4.2.28 | thef:E1B22_09150 | -
rxn14169_c: S-(5-deoxy-D-ribos-5-yl)-L-homocysteine homocysteine-lyase[(4S)-4,5-dihydroxypentan-2,3-dione-forming] | S-Ribosylhomocysteine => N-(3-Oxododecanoyl)homoserine lactone + Homocysteine | cytosol | 4.4.1.21 | lmn:LM5578_1426 | -
rxn35284_c: 5-Methyltetrahydropteroyltriglutamate---Homocysteine S-Methyltransferase | Homocysteine + 5-Methyltetrahydropteroyltri-L-glutamate => L-Methionine + Tetrahydropteroyltri-L-glutamate | cytosol | 2.1.1.14 | lmr:LMR479A_1780 or lmn:LM5578_0924 | -
rxn06077_c: L-methionine:oxidized-thioredoxin S-oxidoreductase | H2O + L-Methionine + trdox <=> L-Methionine S-oxide + trdrd | cytosol | 1.8.4.13, 1.8.4.14 | lmo:lmo1595 | -
rxn35345_c: 5-Methyltetrahydrofolate:L-homocysteine S-methyltransferase | 5-Methyltetrahydrofolate + Homocysteine <=> L-Methionine + Tetrahydrofolate | cytosol | 2.1.1.13 | sagr:SAIL_20510 or daa:AKL17_2636 | -
rxn30731_c: L-Methionine methanethiol-lyase (deaminating) | H2O + L-Methionine => MTTL + NH3 + 2-Oxobutyrate | cytosol | 4.4.1.11 | rfr:Rfer_4139 | -
rxn33352_c: L-Cysteine Hydrogen-Sulfide-Lyase (Deaminating; Pyruvate-Forming) | H2O + L-Cysteine => H2S + NH3 + Pyruvate + H+ | cytosol | 4.1.99.1, 4.4.1.1, 4.4.1.28 | lmn:LM5578_1826 or fia:NA23_01565 or lmn:LM5578_2569 | -
rxn01735_c: L-Cystine L-Cysteine-Lyase (Deaminating) | L-Cystine + H2O <=> Thiocysteine + NH3 + Pyruvate | cytosol | 4.4.1.1, 4.4.1.8 | lmn:LM5578_1826 or fia:NA23_01565 or lmn:LM5578_2569 | -
rxn35281_c: O-Acetyl-L-Homoserine:Hydrogen Sulfide S-(3-Amino-3-Carboxypropyl)Transferase | H2S + O-Acetyl-L-homoserine => Acetate + Homocysteine | cytosol | 2.5.1.49, 4.2.99.10 | tpi:TREPR_0229 or lmo:lmo0595 | -
rxn32343_c: Cysteine Synthase | H2S + O-Acetyl-L-serine => Acetate + L-Cysteine | cytosol | 2.5.1.47, 2.5.1.65 | lmo:lmo0223 | -
rxn33298_c: O-Acetyl-L-Homoserine Succinate-Lyase (Adding Cysteine) | O-Acetyl-L-homoserine + L-Cysteine => Acetate + H+ + Cystathionine | cytosol | 2.5.1.48 | lmo:lmo1680 | -
rxn28045_c: O-Succinylhomoserine (Thiol)-Lyase | L-Cysteine + O-Succinyl-L-homoserine => Succinate + H+ + (2R)-2-azaniumyl-4-{[(2R)-2-azaniumyl-2-carboxylatoethyl]sulfanyl}butanoate | cytosol | 2.5.1.48, 4.2.99.9 | lmo:lmo1680 | -
rxn30634_c: Beta-cystathionase | (2R)-2-azaniumyl-4-{[(2R)-2-azaniumyl-2-carboxylatoethyl]sulfanyl}butanoate + H2O => NH3 + Pyruvate + Homocysteine | cytosol | 4.4.1.8 | lmn:LM5578_1826 or fia:NA23_01565 or lmn:LM5578_2569 | -
rxn27109_c: Serine Acetyltransferase | Acetyl-CoA + L-Serine <=> O-Acetyl-L-serine + CoA | cytosol | 2.3.1.30 | mpl:Mpal_1220 or lmn:LM5578_0280 | -
rxn33981_c: Homoserine O-Succinyltransferase | Succinyl-CoA + L-Homoserine => CoA + O-Succinyl-L-homoserine | cytosol | 2.3.1.46 | lmo:lmo0594 | -
rxn27994_c: METBALT-RXN | O-Succinyl-L-homoserine + H2O => NH3 + Succinate + H+ + 2-Oxobutyrate | cytosol | 2.5.1.48, 4.3.1.- | lmo:lmo1680 | -
rxn01303_c: Acetyl-CoA:L-homoserine O-acetyltransferase | Acetyl-CoA + L-Homoserine => CoA + O-Acetyl-L-homoserine | cytosol | 2.3.1.31 | lmo:lmo0594 | -